Model Exported from COBRA Toolbox (emilpaulitz/PCM): MetaCyc:flavin biosynthesis I (bacteria and plants)
Organism: Arabidopsis thaliana
5 reactions and 1 gene.

1. GTP 7,8-8,9-dihydrolase (diphosphate-forming) (R00425), EC 3.5.4.25
   4 H2O, water + Guanosine triphosphate <-> 2 Orthophosphate + Formate + H+, proton + 2,5-Diamino-6-(5-phospho-D-ribosylamino)pyrimidin-4(3H)-one  (chloroplast)
   Genes: LOC116255133
   Rhea 23704, 23705; KEGG R00425; MetaNetX MNXR198475

2. 5-amino-6-(5-phospho-D-ribitylamino)uracil phosphohydrolase (R07280), EC 3.1.3.104
   H2O, water + 5-Amino-6-(5'-phospho-D-ribitylamino)uracil <-> Orthophosphate + 2 H+, proton + 5-Amino-6-(1-D-ribitylamino)uracil  (chloroplast)
   Rhea 25197, 25198; KEGG R07280; MetaNetX MNXR198898

3. diaminohydroxyphosphoribosylaminopyrimidine deaminase; 3.5.4.26 (R03459)
   H2O, water + H+, proton + 2,5-Diamino-6-(5-phospho-D-ribosylamino)pyrimidin-4(3H)-one -> Ammonia + 5-Amino-6-(5'-phosphoribosylamino)uracil  (chloroplast)
   Rhea 21868, 21869; KEGG R03459; MetaNetX MNXR198551

4. aminodioxyphosphoribosylaminopyrimidine reductase; 1.1.1.193 (R03458)
   NADPH + H+, proton + 5-Amino-6-(5'-phosphoribosylamino)uracil -> NADP+ + 5-Amino-6-(5'-phospho-D-ribitylamino)uracil  (chloroplast)
   Rhea 17845, 17846; KEGG R03458; MetaNetX MNXR198874

5. riboflavin synthase; 2.5.1.9 (R00066)
   2 6,7-Dimethyl-8-(D-ribityl)lumazine -> 5-Amino-6-(1-D-ribitylamino)uracil + Riboflavin  (chloroplast)
   Rhea 20772, 20773; KEGG R00066; MetaNetX MNXR198700